Cofactor and Prosthetic Group Biosynthesis in an organism or community that the file does not name
Subsystem of B_uniformis (behzadk/ParaGEM), a genome-scale metabolic model of an organism or community that the file does not name. It holds 104 reactions and 77 genes.
The model file names no subsystems; reactions are grouped by the subsystem or pathway that their identifiers have in BiGG, VMH, KEGG or MetaCyc, so a group may be only a fragment of its pathway.

reaction | equation | compartment | EC | gene rule | PMID
5DOAN: 5'-deoxyadenosine nuclosidase | 5'-Deoxyadenosine + H2O → 5'-deoxyribose + Adenine | cytosol | - | EDO52433_1 | -
ADCS: 4-amino-4-deoxychorismate synthase | Chorismate + L-Glutamine → 4-amino-4-deoxychorismate + L-Glutamate | cytosol | 2.6.1.85 | EDO52929_1 or (EDO52929_1 and EDO54393_1) | -
ADCL: 4-aminobenzoate synthase | 4-amino-4-deoxychorismate → 4-Aminobenzoate + H+ + Pyruvate | cytosol | 4.1.3.38 | EDO52929_1 or EDO54057_1 | -
DHPS2: Dihydropteroate synthase | 4-Aminobenzoate + 6-hydroxymethyl-dihydropterin pyrophosphate → Dihydropteroate + Diphosphate | cytosol | 2.5.1.15 | EDO56083_1 | -
DHFS: Dihydrofolate synthase | ATP + Dihydropteroate + L-Glutamate → ADP + 7,8-Dihydrofolate + H+ + Phosphate | cytosol | 6.3.2.17 | EDO51823_1 | -
DHFR: Dihydrofolate reductase | 7,8-Dihydrofolate + H+ + NADPH ⇌ NADP+ + 5,6,7,8-Tetrahydrofolate | cytosol | 1.5.1.3 | EDO54667_1 | -
DXPS: 1-deoxy-D-xylulose 5-phosphate synthase | Glyceraldehyde 3-phosphate + H+ + Pyruvate → CO2 + 1-deoxy-D-xylulose 5-phosphate | cytosol | 2.2.1.7 | EDO52817_1 | -
DXPRIi: 1-deoxy-D-xylulose reductoisomerase | 1-deoxy-D-xylulose 5-phosphate + H+ + NADPH → 2-C-methyl-D-erythritol 4-phosphate + NADP+ | cytosol | 1.1.1.267 | EDO54600_1 | -
MEPCT: 2-C-methyl-D-erythritol 4-phosphate cytidylyltransferase | 2-C-methyl-D-erythritol 4-phosphate + CTP + H+ → 4-(cytidine 5'-diphospho)-2-C-methyl-D-erythritol + Diphosphate | cytosol | 2.7.7.60 | EDO53236_1 or EDO54430_1 | -
CDPMEK: 4-(cytidine 5'-diphospho)-2-C-methyl-D-erythritol kinase | 4-(cytidine 5'-diphospho)-2-C-methyl-D-erythritol + ATP → 2-phospho-4-(cytidine 5'-diphospho)-2-C-methyl-D-erythritol + ADP + H+ | cytosol | 2.7.1.148 | EDO54496_1 | -
MECDPS: 2-C-methyl-D-erythritol 2,4-cyclodiphosphate synthase | 2-phospho-4-(cytidine 5'-diphospho)-2-C-methyl-D-erythritol → 2-C-methyl-D-erythritol 2,4-cyclodiphosphate + CMP | cytosol | 4.6.1.12 | EDO53057_1 | -
PDX5PS: Pyridoxine 5'-phosphate synthase | 1-deoxy-D-xylulose 5-phosphate + NAD+ + O-Phospho-4-hydroxy-L-threonine → CO2 + H+ + 2 H2O + NADH + Pyridoxine 5'-phosphate + Phosphate | cytosol | - | EDO52126_1 or (EDO52126_1 and EDO53230_1) | -
PDX5POi: Pyridoxine 5'-phosphate oxidase | O2 + Pyridoxine 5'-phosphate → Hydrogen peroxide + Pyridoxal 5'-phosphate | cytosol | 1.4.3.5 | EDO54155_1 | -
ALATA_D2: D-alanine transaminase | D-Alanine + Pyridoxal 5'-phosphate → Pyridoxamine 5'-phosphate + Pyruvate | cytosol | - | EDO53466_1 | -
HYPOE: Hypothetical enyme | H2O + Pyridoxamine 5'-phosphate → Phosphate + Pyridoxamine | cytosol | 3.1.3.74 | - | -
PYAM5PO: Pyridoxamine 5'-phosphate oxidase | H2O + O2 + Pyridoxamine 5'-phosphate → Hydrogen peroxide + Ammonium + Pyridoxal 5'-phosphate | cytosol | 1.4.3.5 | EDO54155_1 | -
ALATA_L2: Alanine transaminase | L-Alanine + Pyridoxal 5'-phosphate → Pyridoxamine 5'-phosphate + Pyruvate | cytosol | - | EDO53466_1 | -
PYDXPP: Pyridoxal 5-phosphate phosphatase | H2O + Pyridoxal 5'-phosphate → Phosphate + Pyridoxal | cytosol | 3.1.3.74 | EDO52026_1 or EDO52746_1 | -
PYDXK: Pyridoxal kinase | ATP + Pyridoxal → ADP + H+ + Pyridoxal 5'-phosphate | cytosol | 2.7.1.35 | EDO55174_1 | -
PDXPP: Pyridoxine 5-phosphate phosphatase | H2O + Pyridoxine 5'-phosphate → Phosphate + Pyridoxine | cytosol | 3.1.3.74 | EDO52026_1 or EDO52746_1 | -
PYDXNK: Pyridoxine kinase | ATP + Pyridoxine → ADP + H+ + Pyridoxine 5'-phosphate | cytosol | 2.7.1.35 | EDO55174_1 | -
PDX5PO2: Pyridoxine 5'-phosphate oxidase (anaerboic | NAD+ + Pyridoxine 5'-phosphate → H+ + NADH + Pyridoxal 5'-phosphate | cytosol | - | - | -
THZPSN: Thiazole phosphate synthesis | ATP + L-Cysteine + 1-deoxy-D-xylulose 5-phosphate + L-Tyrosine → 4-Methyl-5-(2-phosphoethyl)-thiazole + L-Alanine + AMP + CO2 + H+ + H2O + Diphosphate + 4-Hydroxy-benzyl alcohol | cytosol | - | EDO55712_1 | -
TMPPP: Thiamine-phosphate diphosphorylase | 2-Methyl-4-amino-5-hydroxymethylpyrimidine diphosphate + 4-Methyl-5-(2-phosphoethyl)-thiazole + H+ → Diphosphate + Thiamin monophosphate | cytosol | 2.5.1.3 | EDO55666_1 or EDO55672_1 | -
TMPK: Thiamine-phosphate kinase | ATP + Thiamin monophosphate → ADP + Thiamine diphosphate | cytosol | 2.7.4.16 | EDO53862_1 | -
OXGDC2: 2-oxoglutarate decarboxylase | 2-Oxoglutarate + H+ + Thiamine diphosphate → CO2 + Succinate semialdehyde-thiamin diphosphate anion | cytosol | 4.1.1.71 | EDO53523_1 | -
SHCHCS2: 2-succinyl-6-hydroxy-2,4-cyclohexadiene 1-carboxylate synthase | Isochorismate + Succinate semialdehyde-thiamin diphosphate anion → 2-Succinyl-6-hydroxy-2,4-cyclohexadiene-1-carboxylate + Pyruvate + Thiamine diphosphate | cytosol | - | EDO53523_1 | -
SUCBZS: O-succinylbenzoate-CoA synthase | 2-Succinyl-6-hydroxy-2,4-cyclohexadiene-1-carboxylate → H2O + O-Succinylbenzoate | cytosol | 4.2.1.113 | - | -
SUCBZL: O-succinylbenzoate-CoA ligase | ATP + CoA + O-Succinylbenzoate → AMP + Diphosphate + O-Succinylbenzoyl-CoA | cytosol | 6.2.1.26 | - | -
NPHS: Naphthoate synthase | O-Succinylbenzoyl-CoA → CoA + 1,4-Dihydroxy-2-naphthoate | cytosol | 4.1.3.36 | - | -
DHNAOT: 1,4-dihydroxy-2-naphthoate octaprenyltransferase | 1,4-Dihydroxy-2-naphthoate + All-trans-Octaprenyl diphosphate → 2-Demethylmenaquinone 8 + CO2 + H+ + Diphosphate | cytosol | - | EDO54633_1 | -
DHNAOT4: 1,4-dihydroxy-2-naphthoate octaprenyltransferase | 1,4-Dihydroxy-2-naphthoate + H+ + All-trans-Octaprenyl diphosphate → 2-Demethylmenaquinol 8 + CO2 + Diphosphate | cytosol | 2.5.1.74 | EDO52745_1 or EDO54633_1 | -
AMMQLT8: S-adenosylmethione:2-demthylmenaquinole methyltransferase (menaquinone 8) | 2-Demethylmenaquinol 8 + S-Adenosyl-L-methionine → S-Adenosyl-L-homocysteine + H+ + Menaquinol 8 | cytosol | 2.1.1.163 | EDO52671_1 | -
GLUTRS: Glutamyl-tRNA synthetase | ATP + L-Glutamate + TRNA (Glu) → AMP + L-Glutamyl-tRNA(Glu) + Diphosphate | cytosol | 6.1.1.24 | EDO55529_1 | -
GLUTRR: Glutamyl-tRNA reductase | L-Glutamyl-tRNA(Glu) + H+ + NADPH → L-Glutamate 1-semialdehyde + NADP+ + TRNA (Glu) | cytosol | 1.2.1.70 | - | -
G1SAT: Glutamate-1-semialdehyde aminotransferase | L-Glutamate 1-semialdehyde ⇌ 5-Amino-4-oxopentanoate | cytosol | 5.4.3.8 | - | -
PPBNGS: Porphobilinogen synthase | 2 5-Amino-4-oxopentanoate → H+ + 2 H2O + Porphobilinogen | cytosol | 4.2.1.24 | - | -
HMBS: Hydroxymethylbilane synthase | H2O + 4 Porphobilinogen → Hydroxymethylbilane + 4 Ammonium | cytosol | 4.3.1.8 | - | -
UPP3S: Uroporphyrinogen-III synthase | Hydroxymethylbilane → H2O + Uroporphyrinogen III | cytosol | 4.2.1.75 | - | -
UPP3MT: Uroporphyrinogen methyltransferase | 2 S-Adenosyl-L-methionine + Uroporphyrinogen III → 2 S-Adenosyl-L-homocysteine + Dihydrosirohydrochlorin + H+ | cytosol | 2.1.1.107 | EDO53737_1 | -
SHCHD2: Sirohydrochlorin dehydrogenase (NAD) | Dihydrosirohydrochlorin + NAD+ → H+ + NADH + Sirohydrochlorin | cytosol | 1.3.1.76 | EDO53737_1 | -
SHCHF: Sirohydrochlorin ferrochelatase | Fe2+ + Sirohydrochlorin → 3 H+ + Siroheme | cytosol | 4.99.1.4 | EDO53737_1 | -
UPPDC1: Uroporphyrinogen decarboxylase (uroporphyrinogen III) | 4 H+ + Uroporphyrinogen III → 4 CO2 + Coproporphyrinogen III | cytosol | 4.1.1.37 | - | -
OHPBAT: O-Phospho-4-hydroxy-L-threonine:2-oxoglutarate aminotransferase | L-Glutamate + 2-Oxo-3-hydroxy-4-phosphobutanoate ⇌ 2-Oxoglutarate + O-Phospho-4-hydroxy-L-threonine | cytosol | 2.6.1.52 | EDO54186_1 | -
4HTHRS: 4-Hydroxy-L-threonine synthase | H2O + O-Phospho-4-hydroxy-L-threonine → 4-Hydroxy-L-threonine + Phosphate | cytosol | 4.2.3.1 | EDO53765_1 | -
4HTHRK: 4-Hydroxy-L-threonine kinase | 4-Hydroxy-L-threonine + ATP → ADP + H+ + O-Phospho-4-hydroxy-L-threonine | cytosol | 2.7.1 | - | -
AMPMS: 4-amino-2-methyl-5-phosphomethylpyrimidine synthetase | 5-amino-1-(5-phospho-D-ribosyl)imidazole + H2O → 4-Amino-2-methyl-5-phosphomethylpyrimidine + 2 Formate + 4 H+ | cytosol | - | EDO55668_1 | -
PMPK: Phosphomethylpyrimidine kinase | 4-Amino-2-methyl-5-phosphomethylpyrimidine + ATP → 2-Methyl-4-amino-5-hydroxymethylpyrimidine diphosphate + ADP | cytosol | 2.7.4.7 | EDO55174_1 or EDO55672_1 | -
AMPMS2: 4-amino-2-methyl-5-phosphomethylpyrimidine synthetase | 5-amino-1-(5-phospho-D-ribosyl)imidazole + H2O + NAD+ → 4-Amino-2-methyl-5-phosphomethylpyrimidine + 2 Formate + 3 H+ + NADH | cytosol | - | EDO55668_1 | -
ASP1DC: Aspartate 1-decarboxylase | L-Aspartate + H+ → Beta-Alanine + CO2 | cytosol | 4.1.1.15 | EDO52603_1 | -
PANTS: Pantothenate synthase | Beta-Alanine + ATP + (R)-Pantoate → AMP + H+ + (R)-Pantothenate + Diphosphate | cytosol | 6.3.2.1 | EDO52604_1 | -
PNTK: Pantothenate kinase | ATP + (R)-Pantothenate → D-4'-Phosphopantothenate + ADP + H+ | cytosol | 2.7.1.33 | EDO52070_1 or EDO52134_1 or EDO52163_1 | -
ASPO3: L-aspartate oxidase | L-Aspartate + Ubiquinone-8 → H+ + Iminoaspartate + Ubiquinol-8 | cytosol | - | EDO55822_1 | -
QULNS: Quinolinate synthase | Dihydroxyacetone phosphate + Iminoaspartate → 2 H2O + Phosphate + Quinolinate | cytosol | 2.5.1.72 | EDO55805_1 | -
NNDPR: Nicotinate-nucleotide diphosphorylase (carboxylating) | 2 H+ + 5-Phospho-alpha-D-ribose 1-diphosphate + Quinolinate → CO2 + Nicotinate D-ribonucleotide + Diphosphate | cytosol | 2.4.2.19 | EDO51743_1 | -
ASPO4: L-aspartate oxidase | L-Aspartate + Menaquinone 8 → H+ + Iminoaspartate + Menaquinol 8 | cytosol | - | EDO55822_1 | -
ASPO5: L-aspartate oxidase | L-Aspartate + Fumarate → H+ + Iminoaspartate + Succinate | cytosol | 1.5.99 | EDO55822_1 | -
ASPO6: L-aspartate oxidase | L-Aspartate + O2 → H+ + Hydrogen peroxide + Iminoaspartate | cytosol | 1.4.3.16 | EDO55822_1 | -
BTS3r: Biotin synthase | Dethiobiotin + 2 Sulfur ⇌ Biotin + Hydrogen sulfide | cytosol | 2.8.1.6 | EDO55713_1 | -
DB4PS: 3,4-Dihydroxy-2-butanone-4-phosphate synthase | D-Ribulose 5-phosphate → 3,4-dihydroxy-2-butanone 4-phosphate + Formate + H+ | cytosol | 4.1.99.12 | EDO52180_1 or EDO56200_1 | -
RBFSa: Riboflavin synthase | 4-(1-D-Ribitylamino)-5-aminouracil + 3,4-dihydroxy-2-butanone 4-phosphate → 6,7-Dimethyl-8-(1-D-ribityl)lumazine + 2 H2O + Phosphate | cytosol | 2.5.1.78 | EDO52630_1 or (EDO51781_1 and EDO52630_1) | -
RBFSb: Riboflavin synthase | 2 6,7-Dimethyl-8-(1-D-ribityl)lumazine → 4-(1-D-Ribitylamino)-5-aminouracil + Riboflavin | cytosol | 2.5.1.9 | EDO52630_1 or (EDO51781_1 and EDO52630_1) | -
RBFK: Riboflavin kinase | ATP + Riboflavin → ADP + FMN + H+ | cytosol | 2.7.1.26 | EDO52324_1 | -
FMNAT: FMN adenylyltransferase | ATP + FMN + H+ → FAD + Diphosphate | cytosol | 2.7.7.2 | EDO52324_1 | -
FMNRx: FMN reductase | FMN + H+ + NADH → Reduced FMN + NAD+ | cytosol | 1.5.1.42 | EDO54685_1 | -
DMPPS: 1-hydroxy-2-methyl-2-(E)-butenyl 4-diphosphate reductase (dmpp) | H+ + 1-hydroxy-2-methyl-2-(E)-butenyl 4-diphosphate + NADH → Dimethylallyl diphosphate + H2O + NAD+ | cytosol | 1.17.1.2 | EDO52161_1 or EDO54682_1 | -
DMATT: Dimethylallyltranstransferase | Dimethylallyl diphosphate + Isopentenyl diphosphate → Geranyl diphosphate + Diphosphate | cytosol | 2.5.1.1 | EDO54679_1 or EDO55429_1 | -
GRTT: Geranyltranstransferase | Geranyl diphosphate + Isopentenyl diphosphate → Farnesyl diphosphate + Diphosphate | cytosol | 2.5.1.10 | EDO54679_1 or EDO55429_1 | -
OCTDPS: Octaprenyl pyrophosphate synthase | Farnesyl diphosphate + 5 Isopentenyl diphosphate → All-trans-Octaprenyl diphosphate + 5 Diphosphate | cytosol | 2.5.1.90 | EDO55429_1 | -
UDCPDPS: Undecaprenyl diphosphate synthase | Farnesyl diphosphate + 8 Isopentenyl diphosphate → 8 Diphosphate + Undecaprenyl diphosphate | cytosol | 2.5.1, 2.5.1.31, 2.5.1. | EDO55966_1 | -
IPDDI: Isopentenyl-diphosphate D-isomerase | Isopentenyl diphosphate ⇌ Dimethylallyl diphosphate | cytosol | 5.3.3.2 | EDO53285_1 | -
E4PD: Erythrose 4-phosphate dehydrogenase | D-Erythrose 4-phosphate + H2O + NAD+ ⇌ 4-Phospho-D-erythronate + 2 H+ + NADH | cytosol | 1.2.1.72 | EDO52619_1 | -
PERD: Erythronate 4-phosphate (4per) dehydrogenase | 4-Phospho-D-erythronate + NAD+ ⇌ H+ + NADH + 2-Oxo-3-hydroxy-4-phosphobutanoate | cytosol | 1.1.1.290 | EDO55317_1 | -
FCLT: Ferrochelatase | Fe2+ + Protoporphyrin → 2 H+ + Protoheme | cytosol | 4.99.1.1 | - | -
GDPDPK: GDP diphosphokinase | ATP + GDP → AMP + H+ + Guanosine 3',5'-bis(diphosphate) | cytosol | 2.7.6.5 | EDO52874_1 | -
PPGPPDP: Guanosine-3',5'-bis(diphosphate) 3'-diphosphatase | H2O + Guanosine 3',5'-bis(diphosphate) → GDP + Diphosphate | cytosol | 3.1.7.2 | EDO52155_1 or EDO52874_1 | -
GTHOr: Glutathione oxidoreductase | Oxidized glutathione + H+ + NADPH ⇌ 2 Reduced glutathione + NADP+ | cytosol | 1.8.1.7 | EDO53659_1 | -
GTPCI: GTP cyclohydrolase I | GTP + H2O → 2-Amino-4-hydroxy-6-(erythro-1,2,3-trihydroxypropyl)dihydropteridine triphosphate + Formate + H+ | cytosol | 3.5.4.16 | EDO51890_1 or EDO53245_1 | -
DNTPPA: Dihydroneopterin triphosphate pyrophosphatase | 2-Amino-4-hydroxy-6-(erythro-1,2,3-trihydroxypropyl)dihydropteridine triphosphate + H2O → Dihydroneopterin monophosphate + H+ + Diphosphate | cytosol | 3.6.1.67 | EDO55031_1 | -
DNMPPA: Dihydroneopterin monophosphate dephosphorylase | Dihydroneopterin monophosphate + H2O → Dihydroneopterin + Phosphate | cytosol | 3.6.1.- | EDO55031_1 | -
DHNPA2r: Dihydroneopterin aldolase reversible | Dihydroneopterin ⇌ 6-hydroxymethyl dihydropterin + Glycolaldehyde | cytosol | 4.1.2.25 | EDO53359_1 or EDO55151_1 | -
HPPK2: 6-hydroxymethyl-dihydropterin pyrophosphokinase | 6-hydroxymethyl dihydropterin + ATP → 6-hydroxymethyl-dihydropterin pyrophosphate + AMP + H+ | cytosol | 2.7.6.3 | EDO55856_1 | -
GTPCII2: GTP cyclohydrolase II (25drapp) | GTP + 3 H2O → 2,5-Diamino-6-(ribosylamino)-4-(3H)-pyrimidinone 5'-phosphate + Formate + 2 H+ + Diphosphate | cytosol | 3.5.4.25 | EDO56200_1 | -
DHPPDA2: Diaminohydroxyphosphoribosylaminopryrimidine deaminase (25drapp) | 2,5-Diamino-6-(ribosylamino)-4-(3H)-pyrimidinone 5'-phosphate + H+ + H2O → 5-Amino-6-(5'-phosphoribosylamino)uracil + Ammonium | cytosol | 3.5.4.26 | EDO55964_1 | -
APRAUR: 5-amino-6-(5-phosphoribosylamino)uracil reductase | 5-Amino-6-(5'-phosphoribosylamino)uracil + H+ + NADPH → 5-Amino-6-(5'-phosphoribitylamino)uracil + NADP+ | cytosol | 1.1.1.193 | EDO55964_1 | -
PMDPHT: Pyrimidine phosphatase | 5-Amino-6-(5'-phosphoribitylamino)uracil + H2O → 4-(1-D-Ribitylamino)-5-aminouracil + Phosphate | cytosol | 3.1.3.- | - | -
GTPDPK: GTP diphosphokinase | ATP + GTP → AMP + Guanosine 3'-diphosphate 5'-triphosphate + H+ | cytosol | 2.7.6.5 | EDO52874_1 | -
GDPTPDP: Guanosine 3'-diphosphate 5'-triphosphate 3'-diphosphatase | Guanosine 3'-diphosphate 5'-triphosphate + H2O → GTP + Diphosphate | cytosol | 3.1.7.2 | EDO52155_1 or EDO52874_1 | -
HMPK1: Hydroxymethylpyrimidine kinase (ATP) | 4-Amino-5-hydroxymethyl-2-methylpyrimidine + ATP → 4-Amino-2-methyl-5-phosphomethylpyrimidine + ADP + H+ | cytosol | 2.7.1.49 | EDO55174_1 or EDO55672_1 | -
ICHORS: Isochorismate synthase | Chorismate ⇌ Isochorismate | cytosol | 5.4.4.2 | - | -
IPDPS: 1-hydroxy-2-methyl-2-(E)-butenyl 4-diphosphate reductase (ipdp) | H+ + 1-hydroxy-2-methyl-2-(E)-butenyl 4-diphosphate + NADH → H2O + Isopentenyl diphosphate + NAD+ | cytosol | 1.17.1.2 | EDO52161_1 or EDO54682_1 | -
MOHMT: 3-methyl-2-oxobutanoate hydroxymethyltransferase | 3-Methyl-2-oxobutanoate + H2O + 5,10-Methylenetetrahydrofolate → 2-Dehydropantoate + 5,6,7,8-Tetrahydrofolate | cytosol | 2.1.2.11 | EDO54488_1 | -
DPR: 2-dehydropantoate 2-reductase | 2-Dehydropantoate + H+ + NADPH → NADP+ + (R)-Pantoate | cytosol | 1.1.1.169 | EDO56176_1 | -
NADDP: NAD diphosphatase | H2O + NAD+ → AMP + 2 H+ + NMN | cytosol | 3.6.1.9 | EDO51724_1 or EDO54526_1 | -
NMNAT: Nicotinamide-nucleotide adenylyltransferase | ATP + H+ + NMN → NAD+ + Diphosphate | cytosol | 2.7.7.18 | EDO54591_1 | -
NADK: NAD kinase | ATP + NAD+ → ADP + H+ + NADP+ | cytosol | 2.7.1.23 | EDO53229_1 | -
NADS1: NAD synthase (nh3) | ATP + Deamino-NAD+ + Ammonium → AMP + H+ + NAD+ + Diphosphate | cytosol | 6.3.1.5 | EDO54855_1 | -
PPCDC: Phosphopantothenoylcysteine decarboxylase | N-((R)-4-Phosphopantothenoyl)-L-cysteine + H+ → CO2 + Pantetheine 4'-phosphate | cytosol | 4.1.1.36 | EDO51829_1 | -
PTPATi: Pantetheine-phosphate adenylyltransferase | ATP + H+ + Pantetheine 4'-phosphate → Dephospho-CoA + Diphosphate | cytosol | 2.7.7.3 | EDO52521_1 | -
DPCOAK: Dephospho-CoA kinase | ATP + Dephospho-CoA → ADP + CoA + H+ | cytosol | 2.7.1.24 | EDO52050_1 | -
RNMK: Ribosylnicotinamide kinase | ATP + N Ribosylnicotinamide C11H15N2O5 → ADP + H+ + NMN | cytosol | 2.7.1.22 | - | -
FESD2s: Iron-sulfur cluster damage (nitrous oxide, spontaneous) | 2 [4Fe-4S] iron-sulfur cluster + 2 H+ + 2 Nitric oxide → 2 [3Fe-4S] damaged iron-sulfur cluster + 2 Fe3+ + H2O + Nitrous oxide | cytosol | - | none (spontaneous) | -
FESR: Iron-sulfur cluster repair | [3Fe-4S] damaged iron-sulfur cluster + Fe2+ → [4Fe-4S] iron-sulfur cluster | cytosol | - | EDO56047_1 | -
FESD1s: Iron-sulfur cluster damage (peroxide, spontaneous) | 2 [4Fe-4S] iron-sulfur cluster + 2 H+ + Hydrogen peroxide → 2 [3Fe-4S] damaged iron-sulfur cluster + 2 Fe3+ + 2 H2O | cytosol | - | - | -